One subsystem of SRR9274620.asm1 (Gibbons-Lab/2021_microbiome_course_data), a genome-scale metabolic model of an organism or community that the file does not name: 4 reactions and 1 gene.
The model file names no subsystems; reactions are grouped by the subsystem or pathway that their identifiers have in BiGG, VMH, KEGG or MetaCyc, so a group may be only a fragment of its pathway.

- Coenzyme A + R Mevalonate + 2 Nicotinamide adenine dinucleotide phosphate <=> 2 H+ + Hydroxymethylglutaryl CoA + 2 Nicotinamide adenine dinucleotide phosphate - reduced in the cytosol. Hydroxymethylglutaryl CoA reductase (EC 1.1.1.34), no gene assigned. MetaNetX MNXR100659.
- ATP + R Mevalonate => R 5 Phosphomevalonate + ADP + H+ in the cytosol. Mevalonate kinase  atp (EC 2.7.1.36), encoded by k141_22_4. Rhea 17065, 17066; KEGG R02245; MetaNetX MNXR101495.
- R 5 Phosphomevalonate + ATP => R 5 Diphosphomevalonate + ADP in the cytosol. Phosphomevalonate kinase (EC 2.7.4.2), no gene assigned. Rhea 16341, 16342; KEGG R03245; MetaNetX MNXR103043.
- R 5 Diphosphomevalonate + ATP => ADP + CO2 + Isopentenyl diphosphate + Phosphate in the cytosol. Diphosphomevalonate decarboxylase (EC 4.1.1.33), no gene assigned. Rhea 23732, 23733; KEGG R01121; MetaNetX MNXR97776.

Subsystem: Sterol Biosynthesis